P2_B6 (Mvgnu/glyclact): Nucleotides and nucleic acids
Organism: an organism or community that the file does not name
3 reactions and 2 genes.
The model file names no subsystems; reactions are grouped by the subsystem or pathway that their identifiers have in BiGG, VMH, KEGG or MetaCyc, so a group may be only a fragment of its pathway.

- ATP + Deoxycytidine → ADP + DCMP + H+ in the cytosol. Deoxycytidine kinase (EC 2.7.1.145, 2.7.1.213, 2.7.1.74), no gene assigned.
- ATP + N2-Formyl-N1-(5-phospho-D-ribosyl)glycinamide + L-Glutamine + H2O → ADP + 2-(Formamido)-N1-(5-phospho-D-ribosyl)acetamidine + L-Glutamate + 2 H+ + Phosphate in the cytosol. Phosphoribosylformylglycinamidine synthase (EC 6.3.5.3), encoded by PPNIJLAK_02923.
- 2 H2O + O2 + Urate → Allantoin + CO2 + Hydrogen peroxide in the cytosol. Uricase (EC 1.7.3.3), encoded by PPNIJLAK_03316.

Genes: PPNIJLAK_02923, PPNIJLAK_03316